L-aspartate degradation I in an organism or community that the file does not name
Subsystem of Leptolyngbya_sp.O-77 (paromita98/RECONSTRUCTION-OF-GENOME-SCALE-METABOLIC-MODEL), a genome-scale metabolic model of an organism or community that the file does not name. It holds 7 reactions and 4 genes.

1. L-Aspartate:2-oxoglutarate aminotransferase, EC 2.6.1.1
   2-Oxoglutarate + L-Aspartate <-> L-Glutamate + Oxaloacetate  (cytosol)
   Genes: NZ_AP017367_1_1030362_1029211

2. L-Phenylalanine:2-oxoglutarate aminotransferase, EC 2.6.1.1, 2.6.1.57, 2.6.1.27
   2-Oxoglutarate + L-Phenylalanine <-> L-Glutamate + Phenylpyruvate  (cytosol)
   Genes: NZ_AP017367_1_1030362_1029211 or NZ_AP017367_1_4654066_4652891 or NZ_AP017367_1_504158_505339

3. L-Tyrosine:2-oxoglutarate aminotransferase, EC 2.6.1.1
   2-Oxoglutarate + L-Tyrosine <-> L-Glutamate + p-hydroxyphenylpyruvate  (cytosol)
   Genes: NZ_AP017367_1_1030362_1029211 or NZ_AP017367_1_4654066_4652891 or NZ_AP017367_1_504158_505339

4. L-Cysteine:2-oxoglutarate aminotransferase, EC 2.6.1.1
   2-Oxoglutarate + L-Cysteine <-> L-Glutamate + Mercaptopyruvate  (cytosol)
   Genes: NZ_AP017367_1_1030362_1029211 or NZ_AP017367_1_2435402_2436535

5. L-Cysteate:2-oxoglutarate aminotransferase, EC 2.6.1.1
   2-Oxoglutarate + L-Cysteate <-> L-Glutamate + 3-Sulfopyruvate  (cytosol)
   Genes: NZ_AP017367_1_1030362_1029211

6. 3-Sulfino-L-alanine:2-oxoglutarate aminotransferase, EC 2.6.1.1
   2-Oxoglutarate + 3-Sulfinoalanine <-> L-Glutamate + 3-Sulfinopyruvate  (cytosol)
   Genes: NZ_AP017367_1_1030362_1029211

7. L-erythro-4-Hydroxyglutamate:2-oxoglutarate aminotransferase, EC 2.6.1.1
   2-Oxoglutarate + (2S,4R)-2-amino-4-hydroxypentanedioate <-> L-Glutamate + (2R)-2-hydroxy-4-oxopentanedioate  (cytosol)
   Genes: NZ_AP017367_1_1030362_1029211

Genes: NZ_AP017367_1_1030362_1029211, NZ_AP017367_1_4654066_4652891, NZ_AP017367_1_504158_505339, NZ_AP017367_1_2435402_2436535